One subsystem of Path2Models BMID000000140410, a genome-scale metabolic model of Persephonella marina (strain DSM 14350 / EX-H1): 10 reactions and 18 genes.
The model assigns no subsystems; reactions are grouped by the KEGG pathway of their KEGG reaction, so a group may be only a fragment of its pathway. Arrows are two-way because the pipeline did not curate directions.

reaction | equation | compartment | EC | gene rule | PMID
sn-Glycerol-3-phosphate:NAD+ 2-oxidoreductase | H(+) + NADH(2-) + glycerone phosphate <=> sn-glycerol 3-phosphate(2-) + NAD(+) | intracellular | 1.1.1.261, 1.1.1.8, 1.1.1.94 | PERMA_1482 | -
acyl-CoA:sn-glycerol-3-phosphate 1-O-acyltransferase | CoA + 1-acyl-sn-glycerol 3-phosphate <=> acyl-CoA + sn-glycerol 3-phosphate(2-) | intracellular | 2.3.1.15 | PERMA_0615 or PERMA_0763 or MetaCyc_GIZP_762_MONOMER | -
acyl-CoA:1-acyl-sn-glycerol-3-phosphate 2-O-acyltransferase | a 1,2-diacylglycerol-3-phosphate + CoA <=> 1-acyl-sn-glycerol 3-phosphate + acyl-CoA | intracellular | 2.3.1.51 | PERMA_0081 | -
sn-Glycero-3-phosphoethanolamine glycerophosphohydrolase | H2O + sn-glycero-3-phosphoethanolamine zwitterion <=> H(+) + ethanolamine + sn-glycerol 3-phosphate(2-) | intracellular | 3.1.4.2, 3.1.4.46 | PERMA_0341 | -
sn-Glycerol-3-phosphate:NADP+ 2-oxidoreductase | H(+) + NADPH + glycerone phosphate <=> NADP(+) + sn-glycerol 3-phosphate(2-) | intracellular | 1.1.1.261, 1.1.1.94 | PERMA_1482 or MetaCyc_GIZP_1481_MONOMER | -
Phosphatidylglycerophosphate phosphohydrolase | H2O + 3-(3-sn-phosphatidyl)-sn-glycerol 1-phosphate <=> sn-glycerol 3-phosphate(2-) + phosphate | intracellular | 3.1.3.27 | PERMA_0146 or MetaCyc_GIZP_145_MONOMER | -
sn-Glycero-3-phosphocholine glycerophosphohydrolase | H2O + L-alpha-glycerophosphocholine <=> H(+) + sn-glycerol 3-phosphate(2-) + choline | intracellular | 3.1.4.2, 3.1.4.46 | PERMA_0341 | -
CDP-diacylglycerol:sn-glycerol-3-phosphate 3-phosphatidyltransferase | H(+) + CMP + 3-(3-sn-phosphatidyl)-sn-glycerol 1-phosphate <=> a CDP-diacylglycerol + sn-glycerol 3-phosphate(2-) | intracellular | 2.7.8.5 | PERMA_0500 or PERMA_0616 or PERMA_1929 or MetaCyc_GIZP_615_MONOMER or MetaCyc_GIZP_1926_MONOMER | -
CTP:phosphatidate cytidyltransferase | H(+) + diphosphate(3-) + a CDP-diacylglycerol <=> H(+) + a 1,2-diacylglycerol-3-phosphate + CTP(3-) | intracellular | 2.7.7.41 | PERMA_0378 or MetaCyc_GIZP_376_MONOMER or MetaCyc_GIZP_635_MONOMER | -
2-Acyl-sn-glycero-3-phosphoethanolamine O-acyltransferase | 2-acyl-sn-glycero-3-phosphoethanolamine + acyl-[acyl-carrier protein] <=> sn-glycero-3-phosphoethanolamine zwitterion + holo-[acyl-carrier protein] | intracellular | 2.3.1.40 | MetaCyc_GIZP_81_MONOMER | -

Subsystem: Glycerophospholipid metabolism